blankName (saracardoso/Metabolic_Models): Omega-6 fatty acid metabolism
Organism: Homo sapiens
39 reactions and 38 genes.

- H+ + linoleoyl-CoA + NADPH + O2 -> gamma-linolenoyl-CoA + 2 H2O + NADP+ in the cytosol. MAR02368 (EC 1.14.19.3), encoded by FADS2 or FADS1 or FADS3. KEGG R03814; MetaNetX MNXR108447. Closed in the default model.
- gamma-linolenoyl-CoA + H+ + malonyl-CoA -> 3-oxo-dihomo-gamma-linolenoyl-CoA + CO2 + CoA in the cytosol. MAR02371 (EC 2.3.1.199), encoded by ELOVL5 or ELOVL1 or ELOVL4 or ELOVL3 or ELOVL7 or ELOVL6 or ELOVL2. PMID 10970790, 10970790. MetaNetX MNXR103788.
- 3-oxo-dihomo-gamma-linolenoyl-CoA + H+ + NADPH -> 3(S)-hydroxy-dihomo-gamma-linolenoyl-CoA + NADP+ in the cytosol. MAR02374, no gene assigned.
- 3(S)-hydroxy-dihomo-gamma-linolenoyl-CoA -> H2O + trans-2-cis,cis,cis-8,11,14-eicosatetraenoyl-CoA in the cytosol. MAR02376, no gene assigned.
- H+ + NADPH + trans-2-cis,cis,cis-8,11,14-eicosatetraenoyl-CoA -> dihomo-gamma-linolenoyl-CoA + NADP+ in the cytosol. MAR02378 (EC 1.3.1.93), encoded by TECR or TECRL. PMID 10970790, 10970790. MetaNetX MNXR103789.
- dihomo-gamma-linolenoyl-CoA + H+ + NADPH + O2 -> arachidonyl-CoA + 2 H2O + NADP+ in the cytosol. MAR02380 (EC 1.14.19.-), encoded by FADS2 or FADS1 or FADS3. Closed in the default model.
- arachidonyl-CoA + H+ + malonyl-CoA -> 3-oxo-docosa-7,10,13,16-all-cis-tetraenoyl-CoA + CO2 + CoA in the cytosol. MAR02383 (EC 2.3.1.199), encoded by ELOVL5 or ELOVL1 or ELOVL4 or ELOVL3 or ELOVL7 or ELOVL6 or ELOVL2. PMID 10970790, 10970790. MetaNetX MNXR103807, MNXR119827.
- 3-oxo-docosa-7,10,13,16-all-cis-tetraenoyl-CoA + H+ + NADPH -> 3(S)-hydroxy-docosa-7,10,13,16-all-cis-tetraenoyl-CoA + NADP+ in the cytosol. MAR02387 (EC 1.1.1.330), encoded by HSD17B12. PMID 10970790, 10970790. MetaNetX MNXR103808.
- 3(S)-hydroxy-docosa-7,10,13,16-all-cis-tetraenoyl-CoA -> (2E,7Z,10Z,13Z,16Z)-docosapentaenoyl-CoA + H2O in the cytosol. MAR02389 (EC 4.2.1.134), encoded by HACD3 or HIGD2A or HACD1 or HACD4 or HACD2. PMID 10970790, 10970790. MetaNetX MNXR103809.
- (2E,7Z,10Z,13Z,16Z)-docosapentaenoyl-CoA + H+ + NADPH -> (7Z,10Z,13Z,16Z)-docosatetraenoyl-CoA + NADP+ in the cytosol. MAR02391, no gene assigned. Rhea 39332, 39331.
- (7Z,10Z,13Z,16Z)-docosatetraenoyl-CoA + H+ + NADPH + O2 -> (4Z,7Z,10Z,13Z,16Z)-docosapentaenoyl-CoA + 2 H2O + NADP+ in the cytosol. MAR02393, no gene assigned. Closed in the default model.
- (7Z,10Z,13Z,16Z)-docosatetraenoyl-CoA + H+ + malonyl-CoA -> 3-oxo-tetracosa-9,12,15,18-all-cis-tetraenoyl-CoA + CO2 + CoA in the cytosol. MAR02395 (EC 2.3.1.199), encoded by ELOVL5 or ELOVL1 or ELOVL4 or ELOVL3 or ELOVL7 or ELOVL6 or ELOVL2.
- 3-oxo-tetracosa-9,12,15,18-all-cis-tetraenoyl-CoA + H+ + NADPH -> 3(S)-hydroxy-tetracosa-12,15,18,21-all-cis-tetraenoyl-CoA + NADP+ in the cytosol. MAR02397 (EC 1.1.1.330), encoded by HSD17B12. PMID 10970790, 10970790. MetaNetX MNXR103810.
- 3(S)-hydroxy-tetracosa-12,15,18,21-all-cis-tetraenoyl-CoA -> 2-trans-9,12,15,18-all-cis-tetracosapentaenoyl-CoA + H2O in the cytosol. MAR02399 (EC 4.2.1.134), encoded by HACD3 or HIGD2A or HACD1 or HACD4 or HACD2. PMID 10970790, 10970790. MetaNetX MNXR103811.
- 2-trans-9,12,15,18-all-cis-tetracosapentaenoyl-CoA + H+ + NADPH -> (9Z,12Z,15Z,18Z)-tetracosatetraenoyl-CoA + NADP+ in the cytosol. MAR02401 (EC 1.3.1.93), encoded by TECR or TECRL. PMID 10970790, 10970790. MetaNetX MNXR103806.
- (9Z,12Z,15Z,18Z)-tetracosatetraenoyl-CoA + H+ + NADPH + O2 -> (6Z,9Z,12Z,15Z,18Z)-tetracosapentaenoyl-CoA + 2 H2O + NADP+ in the cytosol. MAR02403, no gene assigned. Closed in the default model.
- dihomo-gamma-linolenoyl-CoA + H+ + malonyl-CoA -> 3-oxo-docosa-cis,cis,cis-10,13,16-trienoyl-CoA + CO2 + CoA in the cytosol. MAR02415 (EC 2.3.1.199), encoded by ELOVL5 or ELOVL1 or ELOVL4 or ELOVL3 or ELOVL7 or ELOVL6 or ELOVL2. PMID 10970790, 10970790. MetaNetX MNXR103816.
- 3-oxo-docosa-cis,cis,cis-10,13,16-trienoyl-CoA + H+ + NADPH -> 3(S)-hydroxy-10,13,16-all-cis-docosatrienoyl-CoA + NADP+ in the cytosol. MAR02417 (EC 1.1.1.330), encoded by HSD17B12. PMID 10970790, 10970790. MetaNetX MNXR103817.
- 3(S)-hydroxy-10,13,16-all-cis-docosatrienoyl-CoA -> H2O + trans,cis,cis,cis-2,10,13,16-docosatetraenoyl-CoA in the cytosol. MAR02419 (EC 4.2.1.134), encoded by HACD3 or HIGD2A or HACD1 or HACD4 or HACD2. PMID 10970790, 10970790. MetaNetX MNXR103818.
- H+ + NADPH + trans,cis,cis,cis-2,10,13,16-docosatetraenoyl-CoA -> 10,13,16-docosatrienoyl-CoA + NADP+ in the cytosol. MAR02421 (EC 1.3.1.93), encoded by TECR or TECRL. PMID 10970790, 10970790. MetaNetX MNXR103819.
- (6Z,9Z,12Z,15Z,18Z)-tetracosapentaenoyl-CoA + O2 -> H2O2 + trans-2-all-cis-6,9,12,15,18-tetracosahexaenoyl-CoA in the peroxisome. MAR02408 (EC 1.3.3.6), encoded by ACOX3 or ACOX1. PMID 11734209, 11734209.
- H2O + trans-2-all-cis-6,9,12,15,18-tetracosahexaenoyl-CoA -> 3(S)-hydroxy-tetracosa-6,9,12,15,18-all-cis-pentaenoyl-CoA in the peroxisome. MAR02409 (EC 4.2.1.17), encoded by HADHA and EHHADH and ECI1 and ECI2. PMID 11734209, 11734209.
- 3(S)-hydroxy-tetracosa-6,9,12,15,18-all-cis-pentaenoyl-CoA + NAD+ -> 3-oxo-all-cis-6,9,12,15,18-tetracosapentaenoyl-CoA + H+ + NADH in the peroxisome. MAR02410 (EC 1.1.1.35, 1.1.1.211), encoded by ACAA1 and EHHADH and HSD17B4. PMID 11734209, 11734209.
- 3-oxo-all-cis-6,9,12,15,18-tetracosapentaenoyl-CoA + CoA -> (4Z,7Z,10Z,13Z,16Z)-docosapentaenoyl-CoA + acetyl-CoA in the peroxisome. MAR02411 (EC 2.3.1.16), encoded by ACAA1 and MYO5B. PMID 11734209, 11734209. KEGG R07953.
- H+ + linoleoyl-CoA + malonyl-CoA -> 3-oxoeicosa-cis,cis-11,14-dienoyl-CoA + CO2 + CoA in the cytosol. MAR02423 (EC 2.3.1.199), encoded by ELOVL5 or ELOVL1 or ELOVL4 or ELOVL3 or ELOVL7 or ELOVL6 or ELOVL2. PMID 10970790, 10970790. MetaNetX MNXR103812.
- 3-oxoeicosa-cis,cis-11,14-dienoyl-CoA + H+ + NADPH -> (3S)-hydroxy-eicosa-cis,cis-11,14-dienoyl-CoA + NADP+ in the cytosol. MAR02426 (EC 1.1.1.330), encoded by HSD17B12. PMID 10970790, 10970790. MetaNetX MNXR103813.
- (3S)-hydroxy-eicosa-cis,cis-11,14-dienoyl-CoA -> H2O + trans,cis,cis-2,11,14-eicosatrienoyl-CoA in the cytosol. MAR02428 (EC 4.2.1.134), encoded by HACD3 or HIGD2A or HACD1 or HACD4 or HACD2. PMID 10970790, 10970790. MetaNetX MNXR103814.
- H+ + NADPH + trans,cis,cis-2,11,14-eicosatrienoyl-CoA -> (11Z,14Z)-eicosadienoyl-CoA + NADP+ in the cytosol. MAR02430 (EC 1.3.1.93), encoded by TECR or TECRL. PMID 10970790, 10970790. MetaNetX MNXR103815.
- (11Z,14Z)-eicosadienoyl-CoA + H+ + malonyl-CoA -> 3-oxodocasa-cis,cis-13,16-dienoyl-CoA + CO2 + CoA in the cytosol. MAR02433 (EC 2.3.1.199), encoded by ELOVL5 or ELOVL1 or ELOVL4 or ELOVL3 or ELOVL7 or ELOVL6 or ELOVL2. PMID 10970790, 10970790. MetaNetX MNXR103812.
- 3-oxodocasa-cis,cis-13,16-dienoyl-CoA + H+ + NADPH -> (3S)-hydroxy-docasa-cis,cis-13,16-dienoyl-CoA + NADP+ in the cytosol. MAR02434 (EC 1.1.1.330), encoded by HSD17B12. PMID 10970790, 10970790. MetaNetX MNXR103813.
- (3S)-hydroxy-docasa-cis,cis-13,16-dienoyl-CoA -> H2O + trans,cis,cis-2,13,16-docasatrienoyl-CoA in the cytosol. MAR02435 (EC 4.2.1.134), encoded by HACD3 or HIGD2A or HACD1 or HACD4 or HACD2. PMID 10970790, 10970790. MetaNetX MNXR103814.
- H+ + NADPH + trans,cis,cis-2,13,16-docasatrienoyl-CoA -> (13Z,16Z)-docosadienoyl-CoA + NADP+ in the cytosol. MAR02436 (EC 1.3.1.93), encoded by TECR or TECRL. PMID 10970790, 10970790. MetaNetX MNXR103815.
- FAD + gamma-linolenoyl-CoA -> (2E,6Z,9Z,12Z)-octadecatetraenoyl-CoA + FADH2 in the mitochondria. MAR03452 (EC 1.3.8.7, 1.3.8.8, 1.3.8.9, 1.3.99.-), encoded by ACADVL or ACADL or ACADM or ACAD9. PMID 10407780, 7775433.
- (2E,6Z,9Z,12Z)-octadecatetraenoyl-CoA + H2O -> 3(S)-hydroxy-(6Z,9Z,12Z)-octadecatrienoyl-CoA in the mitochondria. MAR03453 (EC 4.2.1.17), encoded by HADHA and EHHADH and ECHS1. PMID 10407780, 7775433.
- 3(S)-hydroxy-(6Z,9Z,12Z)-octadecatrienoyl-CoA + NAD+ <-> 3-oxo-(6Z,9Z,12Z)-octadecatrienoyl-CoA + H+ + NADH in the mitochondria. MAR03454 (EC 1.1.1.35, 1.1.1.211), encoded by HSD17B10 and HADHA and HADH. PMID 10407780, 7775433.
- (4Z,7Z,10Z)-hexadecatrienoyl-CoA + acetyl-CoA <-> 3-oxo-(6Z,9Z,12Z)-octadecatrienoyl-CoA + CoA in the mitochondria. MAR03455 (EC 2.3.1.16, 1.1.1.211), encoded by HADHA and HADHB and ACAA2. PMID 10407780, 7775433.
- (4Z,7Z,10Z)-hexadecatrienoyl-CoA + O2 -> (2E,4Z,7Z,10Z)-hexadecatetraenoyl-CoA + H2O2 in the mitochondria. MAR03456 (EC 1.3.8.7, 1.3.8.8, 1.3.8.9, 1.3.99.-), encoded by ACADVL or ACADL or ACADM or ACAD9. PMID 10407780, 7775433.
- (2E,4Z,7Z,10Z)-hexadecatetraenoyl-CoA + H+ + NADPH <-> (3Z,7Z,10Z)-hexadecatrienoyl-CoA + NADP+ in the mitochondria. MAR03457 (EC 1.3.1.34), encoded by DECR1 or DECR2. PMID 10407780, 7775433.
- (3Z,7Z,10Z)-hexadecatrienoyl-CoA -> trans,cis,cis-2,7,10-hexadecatrienoyl-CoA in the mitochondria. MAR03458 (EC 5.3.3.8), encoded by ECI1 or ECI2. PMID 10407780, 7775433.